A KEGG organism pathway
Organism: Bacillus spizizenii TU-B-10 (Prokaryotes > Bacteria > Bacilli > Bacillus)
Projected from a reference pathway through KEGG orthologs, so not all of it need apply to this organism.

Reactions
* Catechol => 2-Hydroxymuconate semialdehyde. Catechol + Oxygen <=> 2-Hydroxymuconate semialdehyde (R00816, EC 1.13.11.2). Catalysed by catechol 2,3-dioxygenase: GYO_1092.
* 2-Hydroxymuconate <=> gamma-Oxalocrotonate (R03966, EC 5.3.2.6). Catalysed by 4-oxalocrotonate tautomerase: GYO_4139.
* 4-Methylcatechol => 2-Hydroxy-5-methyl-cis,cis-muconic semialdehyde. 4-Methylcatechol + Oxygen <=> 2-Hydroxy-5-methyl-cis,cis-muconic semialdehyde (R05295, EC 1.13.11.2). Catalysed by catechol 2,3-dioxygenase: GYO_1092.
* 2-Hydroxy-5-methyl-cis,cis-muconate <=> 2-Oxo-5-methyl-cis-muconate (R05389, EC 5.3.2.6). Catalysed by 4-oxalocrotonate tautomerase: GYO_4139.
* 2,3-Dihydroxytoluene => 2-Hydroxy-6-keto-2,4-heptadienoate. 2,3-Dihydroxytoluene + Oxygen <=> 2-Hydroxy-6-keto-2,4-heptadienoate (R04089, EC 1.13.11.2). Catalysed by catechol 2,3-dioxygenase: GYO_1092.
* Phenol => 4-Hydroxybenzoate. 4-Hydroxybenzoate <=> Phenol + CO2 (R01238, EC 4.1.1.61). Catalysed by vanillate/4-hydroxybenzoate decarboxylase subunit C: ubiD (GYO_0579); flavin prenyltransferase: GYO_0578; vanillate/4-hydroxybenzoate decarboxylase subunit D: GYO_0580.
* 4-Hydroxyphenylacetate => 3,4-Dihydroxyphenylacetate. 4-Hydroxyphenylacetate + Oxygen + NADH + H+ <=> 3,4-Dihydroxyphenylacetate + NAD+ + H2O (R02698, EC 1.14.14.9). Catalysed by 4-hydroxyphenylacetate 3-monooxygenase: hpaB (GYO_2242).
* 3-Vinylcatechol => 2-Hydroxy-6-oxoocta-2,4,7-trienoate. 3-Vinylcatechol + Oxygen <=> 2-Hydroxy-6-oxoocta-2,4,7-trienoate (R05404, EC 1.13.11.2). Catalysed by catechol 2,3-dioxygenase: GYO_1092.
* 1-Hydroxymethylnaphthalene => 1-Naphthaldehyde. 1-Hydroxymethylnaphthalene + NAD+ <=> 1-Naphthaldehyde + NADH + H+ (R06917, EC 1.1.1.1). Catalysed by S-(hydroxymethyl)glutathione dehydrogenase / alcohol dehydrogenase: adhB (GYO_2928).
* (2-Naphthyl)methanol => 2-Naphthaldehyde. (2-Naphthyl)methanol + NAD+ <=> 2-Naphthaldehyde + NADH + H+ (R06927, EC 1.1.1.1). Catalysed by S-(hydroxymethyl)glutathione dehydrogenase / alcohol dehydrogenase: adhB.

The pathway described above: Degradation of aromatic compounds - Bacillus spizizenii TU-B-10
KEGG pathway bst01220
Class: Pathway map
